One subsystem of Model Exported from COBRA Toolbox (emilpaulitz/PCM), a genome-scale metabolic model of Arabidopsis thaliana: 15 reactions and 13 genes.

1. 2-Formamido-5-phospo-ribosyl acetamide cyclo-ligase, EC 6.3.3.1
   Adenosine 5-triphosphate + 5-phosphoribosyl-N-formyl glycineamidine => Adenosine 5-diphosphate + Orthophosphate + H+, proton + 5-Aminoimidazole ribonucleotide  (chloroplast)
   Genes: LOC122027581 or LOC122029735 or LOC122032776 or LOC122033967 or lcl_NC_056004.1_prot_XP_042442501.1_1376 or lcl_NC_056005.1_prot_XP_042444785.1_1313

2. 2-methyl-4-amino-5-hydroxymethylpyrimidine-diphosphate:4-methyl-5-(2-phosphoethyl)-thiazole 2-methyl-4-aminopyridine-5-methenyltransferase, EC 2.5.1.3
   H+, proton + 4-Amino-5-hydroxymethyl-2-methylpyrimidine diphosphate + 4-Methyl-5-(2-phosphooxyethyl)thiazole => Diphosphate, Pyrophosphate + Thiamin monophosphate  (chloroplast)
   Genes: TH1 [At1g22940]
   Note: Imported from aragem model, gpr from Uniprot

3. 2-methyl-4-amino-5-hydroxymethylpyrimidine-diphosphate:2-(2-carboxy-4-methylthiazol-5-yl)ethyl phosphate 2-methyl-4-aminopyrimidine-5-methenyltransferase, EC 2.5.1.3
   4-Amino-5-hydroxymethyl-2-methylpyrimidine diphosphate + 2-(2-Carboxy-4-methylthiazol-5-yl)ethyl phosphate <=> CO2, carbon dioxide + Diphosphate, Pyrophosphate + H+, proton + Thiamin monophosphate  (chloroplast)
   Genes: TH1 [At1g22940]

4. ATP:4-amino-5-hydroxymethyl-2-methylpyrimidine 5-phosphotransferase, EC 2.7.1.49
   Adenosine 5-triphosphate + H+, proton + 4-Amino-5-hydroxymethyl-2-methylpyrimidine => Adenosine 5-diphosphate + 4-Amino-2-methyl-5-(phosphooxymethyl)pyrimidine  (chloroplast)
   Genes: TH1 [At1g22940]
   Note: Imported from aragem model, gpr from Uniprot

5. ATP:4-amino-2-methyl-5-phosphomethylpyrimidine phosphotransferase, EC 2.7.4.7
   Adenosine 5-triphosphate + 4-Amino-2-methyl-5-(phosphooxymethyl)pyrimidine => Adenosine 5-diphosphate + 2 H+, proton + 4-Amino-5-hydroxymethyl-2-methylpyrimidine diphosphate  (chloroplast)
   Genes: A0A0B2SKQ5
   Note: Imported from aragem model, gpr from Uniprot

6. 5-amino-1-(5-phospho-D-ribosyl)imidazole formate-lyase (decarboxylating, 4-amino-2-methyl-5-phosphomethylpyrimidine-forming), EC 4.1.99.17
   S-Adenosylmethionine + 5-Aminoimidazole ribonucleotide <=> Formate + L-Methionine + H+, proton + 5'-Deoxyadenosine + 4-Amino-2-methyl-5-(phosphooxymethyl)pyrimidine + CO  (chloroplast)
   Genes: THIC [At2g29630]

7. NAD+:glycine ADP-D-ribosyltransferase (dehydroalanine-producing), EC 2.4.2.60
   NAD+ + Glycine + H+, proton + [Protein]-L-cysteine => 3 H2O, water + ADP-5-ethyl-4-methylthiazole-2-carboxylate + Nicotinamide + [Protein]-dehydroalanine  (chloroplast)
   Genes: THI1 [At5g54770]

8. thiamin monophosphate phosphohydrolase, EC 3.1.3.1, 3.1.3.100, 3.1.3.2
   H2O, water + Thiamin monophosphate => Orthophosphate + Thiamine  (chloroplast)
   Note: Imported from aragem model, gpr from Uniprot

9. ATP:thiamine diphosphotransferase, EC 2.7.6.2
   Adenosine 5-triphosphate + Thiamine => Adenosine 5-monophosphate + ThPP, Thiamine pyrophosphate + H+, proton  (chloroplast)
   Genes: GRMZM2G031461_T01.CDS
   Note: Evidence and GPR from Uniprot or BRENDA

10. R10711
   H2O, water + ADP-5-ethyl-4-methylthiazole-2-carboxylate <=> Adenosine 5-monophosphate + 2 H+, proton + 2-(2-Carboxy-4-methylthiazol-5-yl)ethyl phosphate  (chloroplast)
   Genes: THI1 [At5g54770]

11. unknown reaction; added to make thiamine phostphate biosynthesis possible
   H+, proton + Hydrosulfide + [Protein]-dehydroalanine => [Protein]-L-cysteine  (chloroplast)

12. thiamin diphosphate phosphohydrolase, EC 3.6.1.15
   H2O, water + ThPP, Thiamine pyrophosphate <=> Orthophosphate + H+, proton + Thiamin monophosphate  (chloroplast)
   Genes: unknown gene
   Note: Enzyme unknown. Rxn required for thiamine metabolism

13. ATP:thiamin-phosphate phosphotransferase, EC 2.7.4.16
   Adenosine 5-triphosphate + Thiamin monophosphate => Adenosine 5-diphosphate + ThPP, Thiamine pyrophosphate  (chloroplast)
   Genes: unknown gene
   Note: Evidence and GPR from Uniprot or BRENDA

14. thiamin hydrolase, EC 3.5.99.2
   H2O, water + Thiamine => H+, proton + 4-Amino-5-hydroxymethyl-2-methylpyrimidine + 5-(2-Hydroxyethyl)-4-methylthiazole  (chloroplast)
   Genes: unknown gene
   Note: Evidence and GPR from Uniprot or BRENDA

15. ATP:4-methyl-5-(2-hydroxyethyl)thiazole 2-phosphotransferase, EC 2.7.1.50
   Adenosine 5-triphosphate + 5-(2-Hydroxyethyl)-4-methylthiazole => Adenosine 5-diphosphate + H+, proton + 4-Methyl-5-(2-phosphooxyethyl)thiazole  (chloroplast)
   Genes: GRMZM2G018375_T01.CDS or GRMZM2G018375_T02.CDS
   Note: Evidence and GPR from Uniprot or BRENDA

Genes: LOC122027581, LOC122029735, LOC122032776, LOC122033967, lcl_NC_056004.1_prot_XP_042442501.1_1376, lcl_NC_056005.1_prot_XP_042444785.1_1313, TH1, A0A0B2SKQ5, THIC, THI1, GRMZM2G031461_T01.CDS, GRMZM2G018375_T01.CDS, GRMZM2G018375_T02.CDS

Subsystem: Thiamine metabolism